One subsystem of Gut microbiome atlas model msp_0108, a genome-scale metabolic model of Enterobacter hormaechei (metagenomic species pangenome msp_0108): 25 reactions.
The model file names no subsystems; reactions are grouped by the subsystem or pathway that their identifiers have in BiGG, VMH, KEGG or MetaCyc, so a group may be only a fragment of its pathway.

1. ATP:L-aspartate 4-phosphotransferase, EC 2.7.2.4
   ATP + L-Aspartate + H+ <=> ADP + 4-Phospho-L-aspartate  (cytosol)

2. L-Aspartate-4-semialdehyde:NADP+ oxidoreductase (phosphorylating), EC 1.2.1.11
   NADP + Phosphate + L-Aspartate4-semialdehyde <=> NADPH + 4-Phospho-L-aspartate  (cytosol)

3. Sarcosine:oxygen oxidoreductase (demethylating), EC 1.5.3.1
   H2O + O2 + Sarcosine => H2O2 + Glycine + Formaldehyde  (cytosol)

4. Glycine:2-oxoglutarate aminotransferase, EC 2.6.1.4
   2-Oxoglutarate + Glycine <=> L-Glutamate + Glyoxalate  (cytosol)

5. 3-Phosphoserine:2-oxoglutarate aminotransferase, EC 2.6.1.52
   2-Oxoglutarate + phosphoserine <=> L-Glutamate + 3-Phosphonooxypyruvate  (cytosol)

6. L-2,4-diaminobutyrate:2-oxoglutarate 4-aminotransferase, EC 2.6.1.76
   L-Glutamate + L-Aspartate4-semialdehyde <=> 2-Oxoglutarate + L-2,4-Diaminobutyrate  (cytosol)

7. L-2,4-diaminobutanoate carboxy-lyase, EC 4.1.1.86
   H+ + L-2,4-Diaminobutyrate => CO2 + 1,3-Propanediamine  (cytosol)

8. 3-Phospho-D-glycerate:NAD+ 2-oxidoreductase, EC 1.1.1.95
   NADH + H+ + 3-Phosphonooxypyruvate => NAD + 3-Phosphoglycerate  (cytosol)

9. L-Serine:glyoxylate aminotransferase, EC 2.6.1.45
   Glyoxalate + L-Serine <=> Glycine + Hydroxypyruvate  (cytosol)

10. L-Threonine acetaldehyde-lyase, EC 4.1.2.5
   Glycine + Acetaldehyde => L-Threonine  (cytosol)

11. L-threonine ammonia-lyase, EC 4.3.1.19
   L-Threonine => NH3 + 2-Oxobutyrate  (cytosol)

12. L-Cystathionine Lysteine-lyase (deaminating), EC 4.4.1.1
   H2O + Cystathionine <=> NH3 + L-Cysteine + 2-Oxobutyrate  (cytosol)

13. 5,10-Methylenetetrahydrofolate:glycine hydroxymethyltransferase, EC 2.1.2.1
   H2O + Glycine + 5-10-Methylenetetrahydrofolate <=> L-Serine + Tetrahydrofolate  (cytosol)

14. L-serine ammonia-lyase, EC 4.2.1.13, 4.3.1.15, 4.3.1.17, 4.3.1.19
   L-Serine => NH3 + Pyruvate  (cytosol)

15. L-Serine:pyruvate aminotransferase, EC 2.6.1.51
   Pyruvate + L-Serine <=> L-Alanine + Hydroxypyruvate  (cytosol)

16. D-Glycerate:NADP+ 2-oxidoreductase, EC 1.1.1.26, 1.1.1.29, 1.1.1.81
   NADH + H+ + Hydroxypyruvate => NAD + Glycerate  (cytosol)

17. D-Glycerate:NADP+ 2-oxidoreductase, EC 1.1.1.79, 1.1.1.81
   NADPH + H+ + Hydroxypyruvate => NADP + Glycerate  (cytosol)

18. L-Serine hydro-lyase (adding indoleglycerol-phosphate), EC 4.2.1.20
   L-Serine + Indoleglycerol phosphate => H2O + L-Tryptophan + Glyceraldehyde3-phosphate  (cytosol)

19. CDPdiacylglycerol:L-serine 3-O-phosphatidyltransferase, EC 2.7.8.8
   L-Serine + CDP-diacylglycerol => CMP + H+ + ps_BS  (cytosol)

20. S-aminomethyldihydrolipoylprotein:(6S)-tetrahydrofolate, EC 2.1.2.10
   Tetrahydrofolate + S-Aminomethyldihydrolipoylprotein <=> NH3 + 5-10-Methylenetetrahydrofolate + Dihydrolipolprotein  (cytosol)

21. glycine:lipoylprotein oxidoreductase (decarboxylating and, EC 1.4.4.2
   Glycine + H+ + Lipoylprotein => CO2 + S-Aminomethyldihydrolipoylprotein  (cytosol)

22. L-Threonine:NAD+ oxidoreductase, EC 1.1.1.103
   NADH + H+ + L-2-Amino-acetoacetate => NAD + L-Threonine  (cytosol)

23. ATP:L-homoserine O-phosphotransferase, EC 2.7.1.39
   ATP + L-Homoserine => ADP + O-Phospho-L-homoserine  (cytosol)

24. O-Phospho-L-homoserine phospho-lyase (adding water), EC 4.2.3.1, 4.2.99.2
   H2O + O-Phospho-L-homoserine => Phosphate + H+ + L-Threonine  (cytosol)

25. L-Allothreonine acetaldehyde-lyase, EC 4.1.2.5
   L-Allothreonine => Glycine + Acetaldehyde  (cytosol)

Subsystem: Glycine, serine and threonine metabolism